Biotin metabolism in Clostridium perfringens ATCC 13124
Subsystem of AGORA 1.03 Clostridium perfringens ATCC 13124, a genome-scale metabolic model of Clostridium perfringens ATCC 13124. It holds 3 reactions and 5 genes.

- Holocarboxylase (biotin covalent bound to Lys residue of apoC) + ATP + Bicarbonate → ADP + Carboxybiotin-carboxyl-carrier protein + H+ + phosphate in the cytosol. biotin-carboxyl-carrier-protein:carbon-dioxide ligase (ADP-forming), encoded by g.203.peg.655 and unknown gene and g.203.peg.2116 and g.203.peg.335.
- ATP + CO2 + 7,8-Diaminononanoate → ADP + Dethiobiotin + 3 H+ + phosphate in the cytosol. dethiobiotin synthase (EC 6.3.3.3), encoded by 195103.9.peg.1736.
- S-Adenosyl-L-methionine + Dethiobiotin + Sulfur → Biotin + 5-Deoxyadenosine + H+ + L-methionine in the cytosol. Biotin synthase (EC 2.8.1.6), encoded by 195103.9.peg.1737.